One subsystem of blankName (saracardoso/Metabolic_Models), a genome-scale metabolic model of Homo sapiens: 62 reactions and 18 genes.

- dihydrobiopterin + H+ + NADH => NAD+ + tetrahydrobiopterin in the cytosol. MAR03925 (EC 1.5.1.34), encoded by QDPR. PMID 7317032. KEGG R01793; MetaNetX MNXR107172, MNXR97436. Closed in the default model.
- folate + NADH => dihydrofolate + NAD+ in the cytosol. MAR04654 (EC 1.5.1.3), encoded by DHFR2 or DHFR. PMID 15153070, 1631094, 6882460. KEGG R02235; MetaNetX MNXR97399. Closed in the default model.
- dihydrofolate + H+ + NADH => NAD+ + THF in the cytosol. MAR04332 (EC 1.5.1.3), encoded by DHFR2 or DHFR. PMID 15153070, 1631094, 6882460. KEGG R00936; MetaNetX MNXR97402. Closed in the default model.
- formaldehyde + THF => 5,10-methylene-THF + H2O in the cytosol. MAR03972, no gene assigned. KEGG R09093. Closed in the default model.
- 5,10-methenyl-THF + NADPH <=> 5,10-methylene-THF + NADP+ in the cytosol. MAR04442 (EC 1.5.1.5), encoded by MTHFD1. PMID 12937168, 14597174, 15033905, 16171773, 23838, 3053686, 8218174. KEGG R01220; MetaNetX MNXR101749.
- 5,10-methylene-THF + 2 H+ + NADPH => 5-methyl-THF + NADP+ in the cytosol. MAR04446 (EC 1.5.1.20), encoded by MTHFR. PMID 7920641. KEGG R01224; MetaNetX MNXR101752. Closed in the default model.
- 5,10-methylene-THF + 2 H+ + NADH => 5-methyl-THF + NAD+ in the cytosol. MAR04448 (EC 1.5.1.20), encoded by MTHFR. PMID 1119805, 2383427. KEGG R07168; MetaNetX MNXR101751.
- 5,10-methenyl-THF + NADH <=> 5,10-methylene-THF + NAD+ in the cytosol. MAR08144 (EC 1.5.1.5), encoded by MTHFD1. KEGG R01218; MetaNetX MNXR101750.
- ATP + formate + THF => 10-formyl-THF + ADP + Pi in the cytosol. MAR04338 (EC 3.5.4.9, 6.3.4.3), encoded by MTHFD1. PMID 12024029, 16171773, 3053686. KEGG R00943; MetaNetX MNXR99672.
- 10-formyl-THF + H2O + NADP+ => CO2 + H+ + NADPH + THF in the cytosol. MAR04336 (EC 1.5.1.6), encoded by ALDH1L2 or ALDH1L1. PMID 10204077, 12065246, 2733692, 3196754. KEGG R00941; MetaNetX MNXR99670. Closed in the default model.
- 4 ATP + 4 glutamate + THF => 4 ADP + 4 H+ + pentaglutamyl-folate(THF) + 4 Pi in the cytosol. MAR08108 (EC 6.3.2.17), encoded by FPGS. MetaNetX MNXR99625.
- ATP + glutamate + pentaglutamyl-folate(THF) => ADP + H+ + hexaglutamyl-folate(THF) + Pi in the cytosol. MAR08109 (EC 6.3.2.17), encoded by FPGS. MetaNetX MNXR99626.
- ATP + glutamate + hexaglutamyl-folate(THF) => ADP + H+ + heptaglutamyl-folate(THF) + Pi in the cytosol. MAR08110 (EC 6.3.2.17), encoded by FPGS. MetaNetX MNXR99627.
- 10-formyl-THF + H+ <=> 5,10-methenyl-THF + H2O in the cytosol. MAR04503 (EC 3.5.4.9), encoded by MTHFD1. PMID 12937168, 16171773, 3053686. KEGG R01655; MetaNetX MNXR101748.
- 5,10-methenyl-THF + NH3 => 5-formiminotetrahydrofolate + H+ in the cytosol. MAR03929 (EC 4.3.1.4), encoded by FTCD. PMID 10673422, 10773664, 14697341, 15272307, 7050870. KEGG R02302; MetaNetX MNXR99667. Closed in the default model.
- 10-formyl-THF + 4 ATP + 4 glutamate => 10-formyl-THF-glu(5) + 4 ADP + 4 H+ + 4 Pi in the cytosol. MAR07908 (EC 6.3.2.17), encoded by FPGS. KEGG R01654; MetaNetX MNXR99631.
- 10-formyl-THF-glu(5) + ATP + glutamate => 10-formyl-THF-glu(6) + ADP + H+ + Pi in the cytosol. MAR07910 (EC 6.3.2.17), encoded by FPGS. MetaNetX MNXR99632.
- 10-formyl-THF-glu(6) + ATP + glutamate => 10-formyl-THF-glu(7) + ADP + H+ + Pi in the cytosol. MAR07912 (EC 6.3.2.17), encoded by FPGS. MetaNetX MNXR99624.
- dihydrofolate + H+ + NADPH => NADP+ + THF in the cytosol. MAR04333 (EC 1.5.1.3), encoded by DHFR2 or DHFR. PMID 15153070, 16171773, 1631094, 6882460, 962851. KEGG R00939; MetaNetX MNXR97401. Closed in the default model.
- folate + NADPH <=> dihydrofolate + NADP+ in the cytosol. MAR04655 (EC 1.5.1.3), encoded by DHFR2 or DHFR. PMID 15153070, 16171773, 1631094, 4396284, 6882460, 962851. KEGG R02236; MetaNetX MNXR97400.
- 4 ATP + dihydrofolate + 4 glutamate => 4 ADP + 4 H+ + pentaglutamyl-folate(DHF) + 4 Pi in the cytosol. MAR08105 (EC 6.3.2.17), encoded by FPGS. MetaNetX MNXR99628.
- ATP + glutamate + pentaglutamyl-folate(DHF) => ADP + H+ + hexaglutamyl-folate(DHF) + Pi in the cytosol. MAR08106 (EC 6.3.2.17), encoded by FPGS. MetaNetX MNXR99629.
- ATP + glutamate + hexaglutamyl-folate(DHF) => ADP + H+ + heptaglutamyl-folate(DHF) + Pi in the cytosol. MAR08107 (EC 6.3.2.17), encoded by FPGS. MetaNetX MNXR99630.
- folate + NADPH => dihydrofolate + NADP+ in the mitochondria. MAR04656 (EC 1.5.1.3), encoded by DHFR2 or DHFR. PMID 15153070, 16171773, 1631094, 4396284, 6882460, 962851. KEGG R02236; MetaNetX MNXR97400. Closed in the default model.
- dihydrofolate + H+ + NADPH => NADP+ + THF in the mitochondria. MAR04335 (EC 1.5.1.3), encoded by DHFR2 or DHFR. PMID 15153070, 16171773, 1631094, 6882460, 962851. KEGG R00939; MetaNetX MNXR97401. Closed in the default model.
- glycine + NAD+ + THF => 5,10-methylene-THF + CO2 + H+ + NADH + NH3 in the mitochondria. MAR03923 (EC 1.8.1.4, 2.1.2.10), encoded by DLD and GCSH and AMT and GLDC. PMID 7916605. KEGG R01221; MetaNetX MNXR100330.
- 5,10-methenyl-THF + NADH <=> 5,10-methylene-THF + NAD+ in the mitochondria. MAR04440 (EC 1.5.1.15), encoded by MTHFD2 or MTHFD2L. PMID 12024029, 1392622, 16171773, 3258307, 8218174. KEGG R01218; MetaNetX MNXR101750.
- 5,10-methenyl-THF + NADPH <=> 5,10-methylene-THF + NADP+ in the mitochondria. MAR04444 (EC 1.5.1.5), encoded by MTHFD2 or MTHFD1 or MTHFD1L. PMID 12937168, 14597174, 15033905, 16171773, 23838, 3053686, 8218174. KEGG R01220; MetaNetX MNXR101749.
- ATP + formate + THF => 10-formyl-THF + ADP + Pi in the mitochondria. MAR04340 (EC 3.5.4.9, 6.3.4.3), encoded by MTHFD2 or MTHFD1L or MTHFD2L. PMID 12024029, 16171773, 3053686. KEGG R00943; MetaNetX MNXR99672.
- 10-formyl-THF + H+ <=> 5,10-methenyl-THF + H2O in the mitochondria. MAR04505 (EC 3.5.4.9), encoded by MTHFD2 or MTHFD1L or MTHFD2L. PMID 12937168, 16171773, 3053686. KEGG R01655; MetaNetX MNXR101748.
- 5,10-methenyl-THF + H2O => 5-formyl-THF + H+ in the mitochondria. MAR04665 (EC 2.1.2.10), encoded by DLD and GCSH and AMT and GLDC. PMID 7916605. KEGG R02300; MetaNetX MNXR99614.
- 5-formyl-THF + ATP => 5,10-methenyl-THF + ADP + Pi in the mitochondria. MAR04666 (EC 6.3.3.2), encoded by MTHFS. PMID 12207015, 12764149, 8522195. KEGG R02301; MetaNetX MNXR99668.
- 10-formyl-THF + 4 ATP + 4 glutamate => 10-formyl-THF-glu(5) + 4 ADP + 4 H+ + 4 Pi in the mitochondria. MAR07909 (EC 6.3.2.17), encoded by FPGS. KEGG R01654; MetaNetX MNXR99631.
- 10-formyl-THF-glu(5) + ATP + glutamate => 10-formyl-THF-glu(6) + ADP + H+ + Pi in the mitochondria. MAR07911 (EC 6.3.2.17), encoded by FPGS. MetaNetX MNXR99632.
- 10-formyl-THF-glu(6) + ATP + glutamate => 10-formyl-THF-glu(7) + ADP + H+ + Pi in the mitochondria. MAR07913 (EC 6.3.2.17), encoded by FPGS. MetaNetX MNXR99646.
- 4 ATP + 4 glutamate + THF => 4 ADP + 4 H+ + pentaglutamyl-folate(THF) + 4 Pi in the mitochondria. MAR08115 (EC 6.3.2.17), encoded by FPGS. MetaNetX MNXR99646.
- ATP + glutamate + pentaglutamyl-folate(THF) => ADP + H+ + hexaglutamyl-folate(THF) + Pi in the mitochondria. MAR08116 (EC 6.3.2.17), encoded by FPGS. MetaNetX MNXR99626.
- ATP + glutamate + hexaglutamyl-folate(THF) => ADP + H+ + heptaglutamyl-folate(THF) + Pi in the mitochondria. MAR08117 (EC 6.3.2.17), encoded by FPGS. MetaNetX MNXR99627.
- 4 ATP + dihydrofolate + 4 glutamate => 4 ADP + 4 H+ + pentaglutamyl-folate(DHF) + 4 Pi in the mitochondria. MAR08112 (EC 6.3.2.17), encoded by FPGS. MetaNetX MNXR99628.
- ATP + glutamate + pentaglutamyl-folate(DHF) => ADP + H+ + hexaglutamyl-folate(DHF) + Pi in the mitochondria. MAR08113 (EC 6.3.2.17), encoded by FPGS. MetaNetX MNXR99629.
- ATP + glutamate + hexaglutamyl-folate(DHF) => ADP + H+ + heptaglutamyl-folate(DHF) + Pi in the mitochondria. MAR08114 (EC 6.3.2.17), encoded by FPGS. MetaNetX MNXR99630.
- 5-formyl-THF + glutamate => H+ + THF + N-formyl-L-glutamate in the cytosol. MAR09726 (EC 2.1.2.5), encoded by FTCD. KEGG R03189; MetaNetX MNXR100282. Closed in the default model.
- 10-formyl-THF-glu(7) + H2O => 10-formyl-THF-glu(6) + glutamate in the extracellular. MAR07922 (EC 3.4.19.9), encoded by GGH. Closed in the default model.
- 10-formyl-THF-glu(6) + H2O => 10-formyl-THF-glu(5) + glutamate in the extracellular. MAR07921 (EC 3.4.19.9), encoded by GGH. Closed in the default model.
- 10-formyl-THF-glu(5) + 4 H2O => 10-formyl-THF + 4 glutamate in the extracellular. MAR07920 (EC 3.4.19.9), encoded by GGH. Closed in the default model.
- 10-formyl-THF-glu(7) + H2O => 10-formyl-THF-glu(6) + glutamate in the lysosome. MAR07925 (EC 3.4.19.9), encoded by GGH.
- 10-formyl-THF-glu(6) + H2O => 10-formyl-THF-glu(5) + glutamate in the lysosome. MAR07919 (EC 3.4.19.9), encoded by GGH.
- 10-formyl-THF-glu(5) + 4 H2O => 10-formyl-THF + 4 glutamate in the lysosome. MAR07916 (EC 3.4.19.9), encoded by GGH.
- H2O + heptaglutamyl-folate(DHF) => glutamate + hexaglutamyl-folate(DHF) in the extracellular. MAR08139 (EC 3.4.19.9), encoded by GGH.
- H2O + hexaglutamyl-folate(DHF) => glutamate + pentaglutamyl-folate(DHF) in the extracellular. MAR08135 (EC 3.4.19.9), encoded by GGH. Closed in the default model.
- 4 H2O + pentaglutamyl-folate(DHF) => dihydrofolate + 4 glutamate in the extracellular. MAR08129 (EC 3.4.19.9), encoded by GGH.
- H2O + heptaglutamyl-folate(DHF) => glutamate + hexaglutamyl-folate(DHF) in the lysosome. MAR08140 (EC 3.4.19.9), encoded by GGH.
- H2O + hexaglutamyl-folate(DHF) => glutamate + pentaglutamyl-folate(DHF) in the lysosome. MAR08136 (EC 3.4.19.9), encoded by GGH.
- 4 H2O + pentaglutamyl-folate(DHF) => dihydrofolate + 4 glutamate in the lysosome. MAR08130 (EC 3.4.19.9), encoded by GGH.
- H2O + heptaglutamyl-folate(THF) => glutamate + hexaglutamyl-folate(THF) in the extracellular. MAR08141 (EC 3.4.19.9), encoded by GGH. Closed in the default model.
- H2O + hexaglutamyl-folate(THF) => glutamate + pentaglutamyl-folate(THF) in the extracellular. MAR08137 (EC 3.4.19.9), encoded by GGH. Closed in the default model.
- 4 H2O + pentaglutamyl-folate(THF) => 4 glutamate + THF in the extracellular. MAR08132 (EC 3.4.19.9), encoded by GGH. KEGG R04242. Closed in the default model.
- H2O + heptaglutamyl-folate(THF) => glutamate + hexaglutamyl-folate(THF) in the lysosome. MAR08142 (EC 3.4.19.9), encoded by GGH.
- H2O + hexaglutamyl-folate(THF) => glutamate + pentaglutamyl-folate(THF) in the lysosome. MAR08138 (EC 3.4.19.9), encoded by GGH.
- 4 H2O + pentaglutamyl-folate(THF) => 4 glutamate + THF in the lysosome. MAR08133 (EC 3.4.19.9), encoded by GGH. KEGG R04242.
- 5-formyl-THF + ATP => 5,10-methenyl-THF + ADP + Pi in the cytosol. MAR08143 (EC 6.3.3.2), encoded by MTHFS. KEGG R02301; MetaNetX MNXR99672.
- formate + NAD+ => CO2 + NADH in the cytosol. MAR08758 (EC 1.5.1.6), encoded by ALDH1L2 or ALDH1L1. Rhea 15986, 15985; KEGG R00519; MetaNetX MNXR99501. Closed in the default model.

Subsystem: Folate metabolism